A KEGG organism pathway
Organism: Chlamydia trachomatis L2b/Ams3 (Prokaryotes > Bacteria > Chlamydiota > Chlamydia)
Derived from the reference map by orthology, which does not show that the pathway is active here.
Only part of this genome's gene assignments is listed here.

Genes
- L2BAMS3_00450: glycine hydroxymethyltransferase [K00600; EC 2.1.2.1]

Name of this pathway: Folate transport and metabolism - Chlamydia trachomatis L2b/Ams3
KEGG pathway ctlm04981
Class: Organismal Systems > Digestive system
